One subsystem of AGORA2 Clostridioides difficile 6503, a genome-scale metabolic model of Clostridioides difficile 6503, version 2.01: 23 reactions and 32 genes.

- 3-Sulfino-L-alanine + H2O + NAD+ <=> 3-Sulfinopyruvate + NADH + Ammonium in the cytosol. 3-Sulfinoalanine:NAD+ Oxidoreductase, encoded by CDF6503_RS0108075.
- S-Adenosyl-L-homocysteine + H2O <=> Adenosine + L-homocysteine in the cytosol. Adenosylhomocysteinase (EC 3.3.1.1), encoded by WP_011861198.1. MetaNetX MNXR578.
- O-Acetyl-L-homoserine + Reduced thioredoxin + thiosulfate(2-) <=> Acetate + H+ + L-homocysteine + Sulfite + Oxidized thioredoxin in the cytosol. O-Acetyl-L-homoserine acetate-lyase (EC 2.5.1.49), encoded by CDF6503_RS0115595. MetaNetX MNXR93985.
- O-Acetyl-L-serine + Reduced thioredoxin + thiosulfate(2-) <=> Acetate + L-cysteine + H+ + Sulfite + Oxidized thioredoxin in the cytosol. cysteine synthase (Thiosulfate) (EC 2.5.1.47), encoded by WP_038809884.1 or CDF6503_RS0100835 or CDF6503_RS0117510. MetaNetX MNXR82091.
- L-cysteine + H2O => Hydrogen sulfide + Ammonium + Pyruvate in the cytosol. Cysteine Desulfhydrase (EC 4.4.1.1), encoded by WP_038810583.1 or WP_038811875.1 or CDF6503_RS0115955 or CDF6503_RS0106140 or CDF6503_RS0111725 or WP_038811339.1. MetaNetX MNXR82085.
- O-Acetyl-L-homoserine + Hydrogen sulfide => Acetate + H+ + L-homocysteine in the cytosol. O-acetylhomoserine (thiol)-lyase (EC 2.5.1.49), encoded by 691160.5.3204.peg. MetaNetX MNXR30666.
- L-homocysteine + L-serine => L-cystathionine + H2O in the cytosol. Cystathionine Beta-Synthase (EC 4.2.1.22), encoded by 691160.5.175_5.peg or 691160.5.3602_5.peg. Rhea 10115; KEGG R01290; MetaNetX MNXR97019.
- L-cystathionine + H2O => L-homocysteine + Ammonium + Pyruvate in the cytosol. cystathionine b-lyase (EC 4.4.1.8), encoded by 691160.5.2423_18.peg. MetaNetX MNXR93712.
- 5-Methyltetrahydrofolate + L-homocysteine => H+ + L-methionine + 5,6,7,8-Tetrahydrofolate in the cytosol. Methionine Synthase (EC 2.1.1.13), encoded by 691160.5.2062.peg or 691160.5.2568.peg. Rhea 11175; KEGG R00946; MetaNetX MNXR101481.
- ATP + H2O + L-methionine => S-Adenosyl-L-methionine + phosphate + Diphosphate in the cytosol. Methionine Adenosyltransferase (EC 2.5.1.6), no gene assigned. Rhea 21083; KEGG R00177; MetaNetX MNXR101407.
- 3 S-Adenosyl-L-methionine <=> 3 5-Methylthioadenosine + 4 H+ + Nicotianamine in the cytosol. S-adenosyl-L-methionine:S-adenosyl-L-methionine 3-amino-3-carboxypropyltransferase, encoded by WP_038809884.1 or CDF6503_RS0100835 or CDF6503_RS0117510.
- H2O + L-methionine => 2-Oxobutanoate + Methanethiol + Ammonium in the cytosol. methionine g lyase (EC 4.4.1.11), no gene assigned. MetaNetX MNXR83302.
- L-Methionine Sulfoxide + Reduced thioredoxin <=> H2O + L-methionine + Oxidized thioredoxin in the cytosol. L-methionine-S-oxide reductase, reversible (EC 1.8.4.13, 1.8.4.14), encoded by CDF6503_RS0103105. MetaNetX MNXR83306.
- O-Acetyl-L-serine + Hydrogen sulfide => Acetate + L-cysteine + H+ in the cytosol. cysteine synthase (EC 2.5.1.47), encoded by 691160.5.175_5.peg or 691160.5.3602_5.peg. MetaNetX MNXR30965.
- Hydrogen sulfide + O-Succinyl-L-homoserine => H+ + L-homocysteine + Succinate in the cytosol. O-succinylhomoserine lyase (H2S), irreversible (EC 4.2.99.9), encoded by CDF6503_RS0115595. MetaNetX MNXR32404.
- 3-mercaptopyruvate + Sulfite => Pyruvate + thiosulfate(2-) in the cytosol. 3-Mercaptopyruvate:Cyanide Sulfurtransferase (EC 2.8.1.2), encoded by CDF6503_RS0104065. Rhea 21743; KEGG R03105.
- S-Adenosyl-L-homocysteine + H2O <=> Adenine + S-Ribosyl-L-homocysteine in the cytosol. S-adenosylhomocysteine nucleosidase reversible (EC 3.2.2.9), encoded by (CDF6503_RS0112615 or CDF6503_RS0109175) and (CDF6503_RS0109175 or CDF6503_RS0112615). MetaNetX MNXR579.
- S-Ribosyl-L-homocysteine => 4,5-dihydroxy-2,3-pentanedione + L-homocysteine in the cytosol. S-ribosylhomocysteine cleavage enzyme (EC 4.4.1.21), encoded by WP_003429171.1 or CDF6503_RS0112410. MetaNetX MNXR4623.
- L-homoserine + Succinyl-CoA => CoA + O-Succinyl-L-homoserine in the cytosol. homoserine O-succinyltransferase (EC 2.3.1.46), encoded by 691160.5.3205.peg. MetaNetX MNXR3051.
- 3-Mercaptolactate + NAD+ <=> H+ + 3-mercaptopyruvate + NADH in the cytosol. 3-Mercaptolactate:NAD+ Oxidoreductase (EC 1.1.1.27), encoded by WP_038810200.1 or CDF6503_RS0103115. MetaNetX MNXR69411.
- hydrogen cyanide + 3-mercaptopyruvate => H+ + Pyruvate + thiocyanate in the cytosol. 3-Mercaptopyruvate Sulfurtransferase (EC 2.8.1.2), encoded by CDF6503_RS0104065. KEGG R03106; MetaNetX MNXR101422.
- Acetyl-CoA + L-serine => O-Acetyl-L-serine + CoA in the cytosol. Serine acetyltransferase (EC 2.3.1.30), encoded by 691160.5.177_4.peg or 691160.5.3603_1.peg or 691160.5.883_3.peg. MetaNetX MNXR4808.
- L-serine => Ammonium + Pyruvate in the cytosol. L-Serine Ammonia-Lyase Ec:4.3.1.17, encoded by KNZ77_RS16015 [WP_003422058.1] or (CDF6503_RS0104260 and CDF6503_RS0104260). MetaNetX MNXR84190.

Genes: CDF6503_RS0108075, WP_011861198.1, CDF6503_RS0112615, CDF6503_RS0109175, 691160.5.3204.peg, CDF6503_RS0115595, WP_038809884.1, CDF6503_RS0100835, CDF6503_RS0117510, WP_038810583.1, WP_038811875.1, CDF6503_RS0115955, CDF6503_RS0106140, CDF6503_RS0111725, WP_038811339.1, 691160.5.175_5.peg, 691160.5.3602_5.peg, 691160.5.2423_18.peg, CDF6503_RS0104065, 691160.5.3205.peg, WP_038810200.1, CDF6503_RS0103115, 691160.5.2062.peg, 691160.5.2568.peg, CDF6503_RS0103105, WP_003429171.1, CDF6503_RS0112410, 691160.5.177_4.peg, 691160.5.3603_1.peg, 691160.5.883_3.peg, KNZ77_RS16015, CDF6503_RS0104260

Subsystem: Methionine and cysteine metabolism